Cardiolipin Biosynthesis CL(18:1(11Z)/18:2(9Z,12Z)/22:5(4Z,7Z,10Z,13Z,16Z)/22:5(4Z,7Z,10Z,13Z,16Z)) (SMP0078902, PW079918)

Organism: Bos taurus
Category: Metabolic

Reactions:
1. NADH + Dihydroxyacetone phosphate + Hydrogen Ion => NAD + Glycerol 3-phosphate; enzyme: Glycerol-3-phosphate dehydrogenase [NAD(+)], cytoplasmic (GPD1)
2. Glycerol 3-phosphate + cis-Vaccenoyl-CoA => Coenzyme A + LPA(18:1(11Z)/0:0); enzyme: Dihydroxyacetone phosphate acyltransferase (GNPAT)
3. Linoleoyl-CoA + LPA(18:1(11Z)/0:0) => Coenzyme A + PA(18:1(11Z)/18:2(9Z,12Z)); enzyme: 1-acyl-sn-glycerol-3-phosphate acyltransferase delta (AGPAT4)
4. Transport: PA(18:1(11Z)/18:2(9Z,12Z)) [Mitochondrial Outer Membrane] => PA(18:1(11Z)/18:2(9Z,12Z)) [Mitochondrial Inner Membrane]
5. PA(18:1(11Z)/18:2(9Z,12Z)) + Cytidine triphosphate => CDP-DG(18:1(11Z)/18:2(9Z,12Z)) + Pyrophosphate; enzyme: Phosphatidate cytidylyltransferase 2 (CDS2); EC 2.7.7.41
6. CDP-DG(18:1(11Z)/18:2(9Z,12Z)) + Glycerol 3-phosphate => Cytidine monophosphate + PGP(18:1(11Z)/18:2(9Z,12Z)); enzyme: CDP-diacylglycerol--glycerol-3-phosphate 3-phosphatidyltransferase, mitochondrial (PGS1); EC 2.7.8.5
7. PGP(18:1(11Z)/18:2(9Z,12Z)) + Water => PG(18:1(11Z)/18:2(9Z,12Z)) + Phosphate; enzyme: Protein tyrosine phosphatase, mitochondrial 1 (PTPMT1)
8. CDP-DG(22:5(4Z,7Z,10Z,13Z,16Z)/22:5(4Z,7Z,10Z,13Z,16Z)) + PG(18:1(11Z)/18:2(9Z,12Z)) => Cytidine monophosphate + CL(18:1(11Z)/18:2(9Z,12Z)/22:5(4Z,7Z,10Z,13Z,16Z)/22:5(4Z,7Z,10Z,13Z,16Z)); enzyme: CRLS1 protein (CRLS1)

Linked pathways:
Glycolysis via Dihydroxyacetone phosphate

Proteins:
Glycerol-3-phosphate dehydrogenase [NAD(+)], cytoplasmic (GPD1, Q5EA88); Phosphatidate cytidylyltransferase 2 (CDS2, A0JNC1); Dihydroxyacetone phosphate acyltransferase (GNPAT, A4IF87); CDP-diacylglycerol--glycerol-3-phosphate 3-phosphatidyltransferase, mitochondrial (PGS1, Q2KJ28); CRLS1 protein (CRLS1, A5PJS7); Protein tyrosine phosphatase, mitochondrial 1 (PTPMT1, Q2NKZ7); 1-acyl-sn-glycerol-3-phosphate acyltransferase delta (AGPAT4, Q5E9R2)

Metabolites:
CDP-DG(18:1(11Z)/18:2(9Z,12Z)); CDP-DG(22:5(4Z,7Z,10Z,13Z,16Z)/22:5(4Z,7Z,10Z,13Z,16Z)); CL(18:1(11Z)/18:2(9Z,12Z)/22:5(4Z,7Z,10Z,13Z,16Z)/22:5(4Z,7Z,10Z,13Z,16Z)); Coenzyme A; Cytidine monophosphate; Cytidine triphosphate; Dihydroxyacetone phosphate; Glycerol 3-phosphate; Hydrogen Ion; LPA(18:1(11Z)/0:0); Linoleoyl-CoA; NAD; NADH; PA(18:1(11Z)/18:2(9Z,12Z)); PG(18:1(11Z)/18:2(9Z,12Z)); PGP(18:1(11Z)/18:2(9Z,12Z)); Phosphate; Pyrophosphate; Water; cis-Vaccenoyl-CoA

Summary:
Cardiolipin (CL) is an important component of the inner mitochondrial membrane where it constitutes about 20% of the total lipid composition. It is essential for the optimal function of numerous enzymes that are involved in mitochondrial energy metabolism. (Wikipedia) Cardiolipin biosynthesis occurs mainly in the mitochondria, but there also exists an alternative synthesis route for CDP-diacylglycerol that takes place in the endoplasmic reticulum. This second route may supplement this pathway. All membrane-localized enzymes are coloured dark green in the image. First, dihydroxyacetone phosphate (or glycerone phosphate) from glycolysis is used by the cytosolic enzyme glycerol-3-phosphate dehydrogenase [NAD(+)] to synthesize sn-glycerol 3-phosphate. Second, the mitochondrial outer membrane enzyme glycerol-3-phosphate acyltransferase esterifies an acyl-group to the sn-1 position of sn-glycerol 3-phosphate to form 1-acyl-sn-glycerol 3-phosphate (lysophosphatidic acid or LPA). Third, the enzyme 1-acyl-sn-glycerol-3-phosphate acyltransferase converts LPA into phosphatidic acid (PA or 1,2-diacyl-sn-glycerol 3-phosphate) by esterifying an acyl-group to the sn-2 position of the glycerol backbone. PA is then transferred to the inner mitochondrial membrane to continue cardiolipin synthesis. Fourth, magnesium-dependent phosphatidate cytidylyltransferase catalyzes the conversion of PA into CDP-diacylglycerol. Fifth, CDP-diacylglycerol--glycerol-3-phosphate 3-phosphatidyltransferase synthesizes phosphatidylglycerophosphate (PGP). Sixth, phosphatidylglycerophosphatase and protein-tyrosine phosphatase dephosphorylates PGP to form phosphatidylglycerol (PG). Last, cardiolipin synthase catalyzes the synthesis of cardiolipin by transferring a phosphatidyl group from a second CDP-diacylglycerol to PG. It requires a divalent metal cation cofactor.